alpha-Linolenic acid metabolism in Xanthomonas oryzae pv. oryzae (strain MAFF 311018)
Subsystem of Path2Models BMID000000141313, a genome-scale metabolic model of Xanthomonas oryzae pv. oryzae (strain MAFF 311018). It holds 12 reactions and 12 genes.
The model assigns no subsystems; reactions are grouped by the KEGG pathway of their KEGG reaction, so a group may be only a fragment of its pathway. Arrows are two-way because the pipeline did not curate directions.

reaction | equation | compartment | EC | gene rule | PMID
MNXR17658_i: R07899 | CoA + OPC4-3-ketoacyl-CoA <=> acetyl-CoA(4-) + jasmonoyl-CoA | intracellular | 2.3.1.16 | XOO_2396 or MetaCyc_GIX9_454_MONOMER | -
MNXR60559_i: R07902 | H2O + jasmonoyl-CoA <=> H(+) + CoA + (+)-7-iso-jasmonate | intracellular | 3.1.2.20, 3.2.1.- | MetaCyc_GIX9_3610_MONOMER | -
MNXR17654_i: R07895 | CoA + OPC6-3-ketoacyl-CoA <=> acetyl-CoA(4-) + OPC4-CoA | intracellular | 2.3.1.16 | XOO_2396 or MetaCyc_GIX9_454_MONOMER | -
MNXR17650_i: R07891 | CoA + OPC8-3-ketoacyl-CoA <=> acetyl-CoA(4-) + OPC6-CoA | intracellular | 2.3.1.16 | XOO_2396 or MetaCyc_GIX9_454_MONOMER | -
MNXR48832_i: R07859 | alpha-linolenate + 1-acylglycerophosphocholine <=> a 1,2-diacyl-sn-glycero-3-phosphocholine + H2O | intracellular | 3.1.1.4 | XOO_2214 | -
MNXR60536_i: R07860 | 2-acylglycerophosphocholine + alpha-linolenate <=> a 1,2-diacyl-sn-glycero-3-phosphocholine + H2O | intracellular | 3.1.1.32 | XOO_2214 | -
MNXR17649_i: R07890 | H(+) + NADH(2-) + OPC8-3-ketoacyl-CoA <=> OPC8-3-hydroxyacyl-CoA + NAD(+) | intracellular | 1.1.1.211, 1.1.1.35 | MetaCyc_GIX9_1770_MONOMER or MetaCyc_GIX9_2430_MONOMER or MetaCyc_GIX9_2795_MONOMER | -
MNXR17648_i: R07889 | H2O + OPC8-trans-2-enoyl-CoA <=> OPC8-3-hydroxyacyl-CoA | intracellular | 4.2.1.17, 4.2.1.74 | MetaCyc_GIX9_1767_MONOMER or MetaCyc_GIX9_2792_MONOMER or MetaCyc_GIX9_1766_MONOMER or MetaCyc_GIX9_2764_MONOMER or MetaCyc_GIX9_3577_MONOMER | -
MNXR17653_i: R07894 | H(+) + NADH(2-) + OPC6-3-ketoacyl-CoA <=> OPC6-3-hydroxyacyl-CoA + NAD(+) | intracellular | 1.1.1.211, 1.1.1.35 | MetaCyc_GIX9_1770_MONOMER or MetaCyc_GIX9_2430_MONOMER or MetaCyc_GIX9_2795_MONOMER | -
MNXR17652_i: R07893 | H2O + OPC6-trans-2-enoyl-CoA <=> OPC6-3-hydroxyacyl-CoA | intracellular | 4.2.1.17, 4.2.1.74 | MetaCyc_GIX9_1767_MONOMER or MetaCyc_GIX9_2792_MONOMER or MetaCyc_GIX9_1766_MONOMER or MetaCyc_GIX9_2764_MONOMER or MetaCyc_GIX9_3577_MONOMER | -
MNXR17657_i: R07898 | H(+) + NADH(2-) + OPC4-3-ketoacyl-CoA <=> OPC4-3-hydroxyacyl-CoA + NAD(+) | intracellular | 1.1.1.211, 1.1.1.35 | MetaCyc_GIX9_1770_MONOMER or MetaCyc_GIX9_2430_MONOMER or MetaCyc_GIX9_2795_MONOMER | -
MNXR17656_i: R07897 | H2O + OPC4-trans-2-enoyl-CoA <=> OPC4-3-hydroxyacyl-CoA | intracellular | 4.2.1.17, 4.2.1.74 | MetaCyc_GIX9_1767_MONOMER or MetaCyc_GIX9_2792_MONOMER or MetaCyc_GIX9_1766_MONOMER or MetaCyc_GIX9_2764_MONOMER or MetaCyc_GIX9_3577_MONOMER | -